EMBL GEMs Olsenella profusa F0195: Murein Recycling
Organism: Olsenella profusa F0195
9 reactions and 2 genes.
The model file names no subsystems; reactions are grouped by the subsystem or pathway that their identifiers have in BiGG, VMH, KEGG or MetaCyc, so a group may be only a fragment of its pathway.

- H2O + Three disacharide linked murein units (tetrapeptide crosslinked tetrapeptide (A2pm->D-ala) & tetrapeptide corsslinked tetrapeptide (A2pm->D-ala)) (middle of chain) → Three disacharide linked murein units (tetrapeptide crosslinked tetrapeptide (A2pm->D-ala), one uncrosslinked tetrapaptide) (middle of chain) in the periplasm. Murein D,D-endopeptidase (murein4px4px4p) (periplasm), no gene assigned.
- Three disacharide linked murein units (tetrapeptide crosslinked tetrapeptide (A2pm->D-ala), one uncrosslinked tetrapaptide) (middle of chain) → N-Acetyl-D-glucosamine(anhydrous)N-Acetylmuramyl-tetrapeptide + Two disacharide linked murein units, tetrapeptide corsslinked tetrapeptide (A2pm->D-ala) (middle of chain) in the periplasm. Murein lytic transglycosylase (murein4px4p4p) (periplasm), encoded by WP_021726670.1.
- N-Acetyl-D-glucosamine(anhydrous)N-Acetylmuramyl-tetrapeptide + H2O → L-alanine-D-glutamate-meso-2,6-diaminoheptanedioate-D-alanine + N-Acetyl-D-glucosamine(anhydrous)N-Acetylmuramic acid in the periplasm. N-Acetyl-D-glucosamine(anhydrous)N-Acetylmuramyl-tetrapeptide amidase (periplasm), encoded by WP_021725736.1.
- H2O + Two disacharide linked murein units, tetrapeptide corsslinked tetrapeptide (A2pm->D-ala) (middle of chain) → Two linked disacharide tetrapeptide murein units (uncrosslinked, middle of chain) in the periplasm. Murein D,D-endopeptidase (murein4px4p) (periplasm), no gene assigned.
- Two linked disacharide tetrapeptide and tripeptide murein units (uncrosslinked, middle of chain) → N-Acetyl-D-glucosamine(anhydrous)N-Acetylmuramyl-tripeptide + N-Acetyl-D-glucosamine(anhydrous)N-Acetylmuramyl-tetrapeptide in the periplasm. Murein lytic transglycosylase (murein4p3p) (periplasm), encoded by WP_021726670.1.
- N-Acetyl-D-glucosamine(anhydrous)N-Acetylmuramyl-tripeptide + H2O → L-alanine-D-glutamate-meso-2,6-diaminoheptanedioate + N-Acetyl-D-glucosamine(anhydrous)N-Acetylmuramic acid in the periplasm. N-Acetyl-D-glucosamine(anhydrous)N-Acetylmuramyl-tripeptide amidase (periplasm), encoded by WP_021725736.1.
- ATP [cytosol] + H2O [cytosol] + L-alanine-D-glutamate-meso-2,6-diaminoheptanedioate [periplasm] → L-alanine-D-glutamate-meso-2,6-diaminoheptanedioate [cytosol] + ADP [cytosol] + H+ [cytosol] + Phosphate [cytosol]. Tripeptide (LalaDgluMdap) transport via ABC system (periplasm), no gene assigned.
- L-alanine-D-glutamate-meso-2,6-diaminoheptanedioate + ATP + UDP-N-acetylmuramate → ADP + H+ + Phosphate + UDP-N-acetylmuramoyl-L-alanyl-D-gamma-glutamyl-meso-2,6-diaminopimelate in the cytosol. UDP-N-acetylmuramate:L-alanyl-gamma-D-glutamyl-meso-diaminopimelate ligase, no gene assigned.
- Two linked disacharide tripeptide murein units (uncrosslinked, middle of chain) → 2 N-Acetyl-D-glucosamine(anhydrous)N-Acetylmuramyl-tripeptide in the periplasm. Murein lytic transglycosylase (murein3p3p) (periplasm), encoded by WP_021726670.1.